One subsystem of AGORA2 Streptococcus agalactiae MRI Z1 204, a genome-scale metabolic model of Streptococcus agalactiae MRI Z1 204, version 2.01: 17 reactions and 18 genes.

- 3,4-Dihydroxypyridine + O-Acetyl-L-serine <-> 3-(3,4-Dihydroxypyridin-1-yl)-L-alanine + Acetate + 2 H+ in the cytosol. O3-Acetyl-L-serine acetate-lyase (adding 3,4-dihydroxypyridin-1-yl), encoded by WP_000262522.1 or SAG0117_RS0101430.
- L-aspartate + ATP -> 4-Phospho-L-aspartate + ADP in the cytosol. aspartate kinase, irreversible, encoded by 1154841.3.117.peg.
- L-Aspartate 4-semialdehyde + NADP+ + phosphate <-> 4-Phospho-L-aspartate + H+ + NADPH in the cytosol. aspartate-semialdehyde dehydrogenase (EC 1.2.1.11), encoded by 1154841.3.707_2.peg.
- Choline + NAD+ -> betaine aldehyde + H+ + NADH in the cytosol. choline dehydrogenase (EC 1.1.1.-, 1.1.1.1), encoded by SAG0117_RS0103105 or SAG0117_RS0103100 or QOR44_RS07990.
- S-Aminomethyldihydrolipoylprotein + 5,6,7,8-Tetrahydrofolate -> Dihydrolipolprotein + 5,10-Methylenetetrahydrofolate + Ammonium in the cytosol. glycine cleavage complex (EC 2.1.2.10), encoded by SAG0117_RS0102970 or WP_000686116.1.
- L-serine + 5,6,7,8-Tetrahydrofolate <-> Glycine + H2O + 5,10-Methylenetetrahydrofolate in the cytosol. Glycine Hydroxymethyltransferase, Reversible (EC 2.1.2.1), encoded by 1154841.3.688.peg.
- L-threonine <-> Acetaldehyde + Glycine in the cytosol. Threonine Aldolase (EC 4.1.2.5), encoded by 1154841.3.267.peg.
- H+ + 3-hydroxypyruvate + NADH <-> D-glycerate + NAD+ in the cytosol. glycerate dehydrogenase (EC 1.1.1.29), encoded by SAG0117_RS0101110 or SAG0117_RS0101110 or SAG0117_RS0101110.
- H+ + 3-hydroxypyruvate + NADPH <-> D-glycerate + NADP+ in the cytosol. Glycerate dehydrogenase (NADP) (EC 1.1.1.79, 1.1.1.81), encoded by SAG0117_RS0101110 or SAG0117_RS0101110.
- L-homoserine + NAD+ <-> L-Aspartate 4-semialdehyde + H+ + NADH in the cytosol. homoserine dehydrogenase (NADH) (EC 1.1.1.3), encoded by 1154841.3.643.peg.
- L-homoserine + NADP+ <-> L-Aspartate 4-semialdehyde + H+ + NADPH in the cytosol. homoserine dehydrogenase (NADPH) (EC 1.1.1.3), encoded by 1154841.3.643.peg.
- ATP + L-homoserine -> ADP + H+ + O-phosphonato-L-homoserine(2-) in the cytosol. homoserine kinase (EC 2.7.1.39), encoded by 1154841.3.644_6.peg.
- H2O + O-phosphonato-L-homoserine(2-) -> phosphate + L-threonine in the cytosol. Threonine Synthase (EC 4.2.3.1), encoded by 1154841.3.608.peg.
- L-threonine -> 2-Oxobutanoate + Ammonium in the cytosol. L-Threonine Deaminase (EC 4.3.1.19), no gene assigned.
- 3-Phospho-D-glycerate + NAD+ <-> 3-phosphonatooxypyruvate(3-) + H+ + NADH in the cytosol. 3-Phospho-D-glycerateNAD+ 2-oxidoreductase (EC 1.1.1.95), encoded by 1154841.3.1833.peg.
- 3-phosphonatooxypyruvate(3-) + L-glutamate -> 2-Oxoglutarate + O-Phospho-L-serine in the cytosol. Phosphoserine Transaminase (EC 2.6.1.52), encoded by 1154841.3.1835_2.peg.
- H2O + O-Phospho-L-serine -> phosphate + L-serine in the cytosol. Phosphoserine Phosphatase (L-Serine) (EC 3.1.3.3), encoded by 1154841.3.1106_4.peg.

Subsystem: Glycine, serine, alanine, and threonine metabolism